One subsystem of AGORA2 Enterococcus faecium UAA720, a genome-scale metabolic model of Enterococcus faecium UAA720, version 2.01: 12 reactions and 12 genes.

1. D-Fructose 1-Phosphate D-Glyceraldehyde-3-Phosphate-Lyase, EC 4.1.2.13
   D-Fructose 1-phosphate <-> Dihydroxyacetone phosphate + D-Glyceraldehyde  (cytosol)
   Genes: SK9_RS14330 or SK9_RS05800

2. Rhamnulose-1-phosphate aldolase, EC 4.1.2.19
   L-Rhamnulose 1-phosphate <-> Dihydroxyacetone phosphate + (S)-lactaldehyde  (cytosol)
   Genes: SK9_RS05315

3. Hexokinase (D-Mannose:ATP), EC 2.7.1.1, 2.7.1.7
   ATP + D-Mannose -> ADP + H+ + D-Mannose 6-phosphate  (cytosol)

4. Mannose-6-Phosphate Isomerase, EC 5.3.1.8
   D-Mannose 6-phosphate <-> D-Fructose 6-phosphate  (cytosol)
   Genes: SK9_RS16670

5. mannitol-1-phosphate 5-dehydrogenase, EC 1.1.1.17
   D-Mannitol 1-phosphate + NAD+ <-> D-Fructose 6-phosphate + H+ + NADH  (cytosol)
   Genes: SK9_RS16710

6. sorbitol-6-phosphate dehydrogenase, EC 1.1.1.140
   NAD+ + D-Sorbitol 6-phosphate <-> D-Fructose 6-phosphate + H+ + NADH  (cytosol)
   Genes: SK9_RS10225

7. Phosphomannomutase, EC 5.4.2.8
   D-Mannose 1-phosphate <-> D-Mannose 6-phosphate  (cytosol)
   Genes: SK9_RS13400 or SK9_RS11940

8. Hexokinase (D-Fructose:ATP), EC 2.7.1.1, 2.7.1.4
   ATP + D-Fructose -> ADP + D-Fructose 6-phosphate + H+  (cytosol)

9. Mannose-1-Phosphate Guanylyltransferase (GDP), EC 2.7.7.22
   GDP + H+ + D-Mannose 1-phosphate -> GDP-alpha-D-mannose(2-) + phosphate  (cytosol)
   Genes: SK9_RS12035

10. Alpha-galactosidase (EC 3.2.1.22)
   H2O + mannotriose (beta-1,4) <-> D-Galactose + Melibiose  (cytosol)
   Genes: SK9_RS10520

11. L-rhamnose isomerase, EC 5.3.1.14
   L-Rhamnose <-> L-Rhamnulose  (cytosol)
   Genes: SK9_RS05310

12. rhamnulokinase, EC 2.7.1.5
   ATP + L-Rhamnulose -> ADP + H+ + L-Rhamnulose 1-phosphate  (cytosol)
   Genes: SK9_RS05305

Genes: SK9_RS14330, SK9_RS05800, SK9_RS16710, SK9_RS12035, SK9_RS16670, SK9_RS10520, SK9_RS13400, SK9_RS11940, SK9_RS05310, SK9_RS05305, SK9_RS05315, SK9_RS10225

Subsystem: Fructose and mannose metabolism